Amino sugar and nucleotide sugar metabolism in Lactobacillus crispatus
Subsystem of Lactobacillus crispatus EM-LC1 (Tjmoutinho/Lactobacillus), a genome-scale metabolic model of Lactobacillus crispatus. It holds 13 reactions and 11 genes.
The model file names no subsystems; reactions are grouped by the subsystem or pathway that their identifiers have in BiGG, VMH, KEGG or MetaCyc, so a group may be only a fragment of its pathway.

1. CDP-3,6-dideoxy-D-glucose 2-epimerase, EC 5.1.3.10
   CDPparatose ⇌ CDPtyvelose  (cytosol)
   Genes: 1328863_._3_._peg_._634

2. N-Acetyl-D-glucosamine-6-phosphate amidohydrolase, EC 3.5.1.25
   H2O + N-Acetyl-D-glucosamine 6-phosphate ⇌ Acetate + D-Glucosamine phosphate  (cytosol)
   Genes: 1328863_._3_._peg_._315

3. D-glucosamine-6-phosphate aminohydrolase (ketol isomerizing), EC 3.5.99.6
   H2O + D-Glucosamine phosphate → NH3 + D-fructose-6-phosphate  (cytosol)
   Genes: 1328863_._3_._peg_._139

4. D-Glucosamine 1-phosphate 1,6-phosphomutase, EC 5.4.2.10
   D-Glucosamine1-phosphate ⇌ D-Glucosamine phosphate  (cytosol)
   Genes: 1328863_._3_._peg_._542

5. N-Acetyl-D-glucosamine 6-phosphate 2-epimerase, EC 5.1.3.9
   N-Acetyl-D-glucosamine 6-phosphate ⇌ N-Acetylmannosamine 6-phosphate  (cytosol)
   Genes: 1328863_._3_._peg_._1354

6. UDP-N-acetylmuramate:NADP+ oxidoreductase, EC 1.1.1.158, 1.3.1.98
   NADP + UDP-MurNAc ⇌ NADPH + H+ + UDP-N-acetylglucosamine enolpyruvate  (cytosol)
   Genes: 1328863_._3_._peg_._549

7. Phosphoenolpyruvate:UDP-N-acetyl-D-glucosamine 1-carboxyvinyl-transferase, EC 2.5.1.7
   UDP-N-acetylglucosamine + Phosphoenolpyruvate ⇌ Phosphate + UDP-N-acetylglucosamine enolpyruvate  (cytosol)
   Genes: 1328863_._3_._peg_._1235

8. Acetyl-CoA:D-glucosamine-1-phosphate N-acetyltransferase, EC 2.3.1.157
   Acetyl-CoA + D-Glucosamine1-phosphate → CoA + H+ + N-Acetyl-D-glucosamine1-phosphate  (cytosol)
   Genes: 1328863_._3_._peg_._1248 and 1328863_._3_._peg_._1248

9. UTP:N-acetyl-alpha-D-glucosamine-1-phosphate uridylyltransferase, EC 2.7.7.23
   UTP + N-Acetyl-D-glucosamine1-phosphate ⇌ PPi + UDP-N-acetylglucosamine  (cytosol)
   Genes: (1328863_._3_._peg_._1248 and 1328863_._3_._peg_._1248) or 1328863_._3_._peg_._23

10. UDP-N-acetyl-D-glucosamine 2-epimerase, EC 3.2.1.183, 5.1.3.14
   H2O + UDP-N-acetylglucosamine → UDP + N-Acetyl-D-mannosamine  (cytosol)
   Genes: 1328863_._3_._peg_._634

11. UDP-N-acetyl-D-glucosamine 4-epimerase, EC 5.1.3.2, 5.1.3.7
   UDP-N-acetylglucosamine ⇌ UDP-N-acetyl-D-galactosamine  (cytosol)
   Genes: 1328863_._3_._peg_._1459

12. UDP-N-acetyl-D-glucosamine 2-epimerase, EC 5.1.3.14
   UDP-N-acetylglucosamine ⇌ UDP-N-acetyl-D-mannosamine  (cytosol)
   Genes: 1328863_._3_._peg_._634

13. ATP:D-galacturonate 1-phosphotransferase, EC 2.7.1.44
   ATP + D-Galacturonate ⇌ ADP + H+ + D-Galacturonate 1-phosphate  (cytosol)
   Genes: 1328863_._3_._peg_._859

Genes: 1328863_._3_._peg_._634, 1328863_._3_._peg_._1459, 1328863_._3_._peg_._315, 1328863_._3_._peg_._139, 1328863_._3_._peg_._1354, 1328863_._3_._peg_._549, 1328863_._3_._peg_._1235, 1328863_._3_._peg_._1248, 1328863_._3_._peg_._859, 1328863_._3_._peg_._542, 1328863_._3_._peg_._23